# Pantothenate and CoA biosynthesis - Candidatus Endomicrobiellum trichonymphae Rs-D17
KEGG pathway eti00770
Organism: Candidatus Endomicrobiellum trichonymphae Rs-D17 (Prokaryotes > Bacteria > Elusimicrobiota > Endomicrobiellum)
Genes are placed on KEGG's reference pathway by orthology. The organism may not use every step.
Only part of this genome's gene assignments is listed here.
Class: Metabolism > Metabolism of cofactors and vitamins

Coenzyme A biosynthesis, pantothenate => CoA (module M00120, complete in this genome)
Step 1: Pantothenate => D-4'-Phosphopantothenate. ATP + Pantothenate <=> ADP + D-4'-Phosphopantothenate (R03018, EC 2.7.1.33). Catalysed by type III pantothenate kinase: coaX (RSTT_264).
Step 2: D-4'-Phosphopantothenate => (R)-4'-Phosphopantothenoyl-L-cysteine. CTP + D-4'-Phosphopantothenate + L-Cysteine <=> CMP + Diphosphate + (R)-4'-Phosphopantothenoyl-L-cysteine (R04231, EC 6.3.2.5). Catalysed by phosphopantothenate---cysteine ligase (CTP): coaB (RSTT_518).
Step 3: (R)-4'-Phosphopantothenoyl-L-cysteine => Pantetheine 4'-phosphate. (R)-4'-Phosphopantothenoyl-L-cysteine <=> Pantetheine 4'-phosphate + CO2 (R03269, EC 4.1.1.36). Catalysed by phosphopantothenoylcysteine decarboxylase: coaC (RSTT_519).
Step 4: Pantetheine 4'-phosphate <=> Dephospho-CoA. ATP + Pantetheine 4'-phosphate <=> Diphosphate + Dephospho-CoA (R03035, EC 2.7.7.3). Catalysed by pantetheine-phosphate adenylyltransferase: coaD (RSTT_371), coaD (RSTT_373).
Step 5: Dephospho-CoA => CoA. ATP + Dephospho-CoA <=> ADP + CoA (R00130, EC 2.7.1.24). Catalysed by dephospho-CoA kinase: coaE (RSTT_012).

Pantothenate biosynthesis, valine/L-aspartate => pantothenate (module M00119, partly present)
Step 1: L-Valine <=> 3-Methyl-2-oxobutanoic acid. L-Valine + 2-Oxoglutarate <=> 3-Methyl-2-oxobutanoic acid + L-Glutamate (R01214, EC 2.6.1.42). Catalysed by branched-chain amino acid aminotransferase: ilvE (RSTT_607).
Step 2: 3-Methyl-2-oxobutanoic acid => 2-Dehydropantoate. 5,10-Methylenetetrahydrofolate + 3-Methyl-2-oxobutanoic acid + H2O <=> Tetrahydrofolate + 2-Dehydropantoate (R01226, EC 2.1.2.11). Catalysed by 3-methyl-2-oxobutanoate hydroxymethyltransferase: panB (RSTT_175).
Step 3: 2-Dehydropantoate <=> (R)-Pantoate. Reaction R02472.
Step 4: New starting compound: L-Aspartate => beta-Alanine. L-Aspartate <=> beta-Alanine + CO2 (R00489, EC 4.1.1.11). Catalysed by aspartate 1-decarboxylase: panD (RSTT_478).
Step 5: (R)-Pantoate + beta-Alanine => Pantothenate. ATP + (R)-Pantoate + beta-Alanine <=> AMP + Diphosphate + Pantothenate (R02473, EC 6.3.2.1). Catalysed by pantoate--beta-alanine ligase: panC (RSTT_176).

Further reactions
  CoA + Apo-[acyl-carrier protein] => Acyl-carrier protein + Adenosine 3',5'-bisphosphate. CoA + Apo-[acyl-carrier protein] <=> Adenosine 3',5'-bisphosphate + Acyl-carrier protein (R01625, EC 2.7.8.7). Catalysed by holo-[acyl-carrier protein] synthase: acpS (RSTT_191).
  Pyruvate => (S)-2-Acetolactate. (S)-2-Acetolactate + CO2 <=> 2 Pyruvate (R00226, EC 2.2.1.6). Catalysed by acetolactate synthase I/II/III large subunit: ilvB (RSTT_647); acetolactate synthase I/III small subunit: ilvH (RSTT_646).
  (S)-2-Acetolactate => (R)-2,3-Dihydroxy-3-methylbutanoate. (R)-2,3-Dihydroxy-3-methylbutanoate + NADP+ <=> (S)-2-Acetolactate + NADPH + H+ (R04439, EC 1.1.1.86). Catalysed by ketol-acid reductoisomerase: ilvC (RSTT_645).
  (R)-2,3-Dihydroxy-3-methylbutanoate => 3-Methyl-2-oxobutanoic acid. (R)-2,3-Dihydroxy-3-methylbutanoate <=> 3-Methyl-2-oxobutanoic acid + H2O (R04441, EC 4.2.1.9). Catalysed by dihydroxy-acid dehydratase: ilvD (RSTT_648).
  Pantetheine => Pantetheine 4'-phosphate. ATP + Pantetheine <=> ADP + Pantetheine 4'-phosphate (R02971, EC 2.7.1.33). Catalysed by type III pantothenate kinase: coaX.
  N-((R)-Pantothenoyl)-L-cysteine => (R)-4'-Phosphopantothenoyl-L-cysteine. ATP + N-((R)-Pantothenoyl)-L-cysteine <=> ADP + (R)-4'-Phosphopantothenoyl-L-cysteine (R04391, EC 2.7.1.33). Catalysed by type III pantothenate kinase: coaX.

Modules complete in this genome
  Valine/isoleucine biosynthesis, pyruvate => valine / 2-oxobutanoate => isoleucine (M00019)
  Coenzyme A biosynthesis, pantothenate => CoA (M00120)
